A KEGG organism pathway
Organism: Shewanella baltica OS117 (Prokaryotes > Bacteria > other Gammaproteobacteria > Shewanella)
The steps and any description are KEGG's general ones. This genome's genes are matched to them by orthology.

[Reaction sequence 1 (genes listed for only part of it)]
1) Palmitoyl-CoA => trans-Hexadec-2-enoyl-CoA. Palmitoyl-CoA + FAD <=> trans-Hexadec-2-enoyl-CoA + FADH2 (R01279, EC 1.3.99.-). Catalysed by acyl-CoA dehydrogenase: Sbal117_2367, Sbal117_2432.
2) trans-Hexadec-2-enoyl-CoA <=> (S)-3-Hydroxyhexadecanoyl-CoA. (S)-3-Hydroxyhexadecanoyl-CoA <=> trans-Hexadec-2-enoyl-CoA + H2O (R04738, EC 4.2.1.17). Catalysed by 3-hydroxyacyl-CoA dehydrogenase / enoyl-CoA hydratase / 3-hydroxybutyryl-CoA epimerase: Sbal117_2899; 3-hydroxyacyl-CoA dehydrogenase / enoyl-CoA hydratase / 3-hydroxybutyryl-CoA epimerase / enoyl-CoA isomerase: Sbal117_0021.
3) (S)-3-Hydroxyhexadecanoyl-CoA <=> 3-Oxopalmitoyl-CoA. (S)-3-Hydroxyhexadecanoyl-CoA + NAD+ <=> 3-Oxopalmitoyl-CoA + NADH + H+ (R04737, EC 1.1.1.35). Catalysed by 3-hydroxyacyl-CoA dehydrogenase / enoyl-CoA hydratase / 3-hydroxybutyryl-CoA epimerase: Sbal117_2899; 3-hydroxyacyl-CoA dehydrogenase / enoyl-CoA hydratase / 3-hydroxybutyryl-CoA epimerase / enoyl-CoA isomerase: Sbal117_0021.
4) 3-Oxopalmitoyl-CoA <=> Tetradecanoyl-CoA + Acetyl-CoA. Tetradecanoyl-CoA + Acetyl-CoA <=> CoA + 3-Oxopalmitoyl-CoA (R03991, EC 2.3.1.16). Catalysed by acetyl-CoA acyltransferase: Sbal117_0020, Sbal117_2900.
5) Tetradecanoyl-CoA => trans-Tetradec-2-enoyl-CoA. Tetradecanoyl-CoA + FAD <=> trans-Tetradec-2-enoyl-CoA + FADH2 (R03990, EC 1.3.99.-). Catalysed by acyl-CoA dehydrogenase: Sbal117_2367, Sbal117_2432.
6) trans-Tetradec-2-enoyl-CoA <=> (S)-3-Hydroxytetradecanoyl-CoA. (S)-3-Hydroxytetradecanoyl-CoA <=> trans-Tetradec-2-enoyl-CoA + H2O (R04740, EC 4.2.1.17). Catalysed by 3-hydroxyacyl-CoA dehydrogenase / enoyl-CoA hydratase / 3-hydroxybutyryl-CoA epimerase: Sbal117_2899; 3-hydroxyacyl-CoA dehydrogenase / enoyl-CoA hydratase / 3-hydroxybutyryl-CoA epimerase / enoyl-CoA isomerase: Sbal117_0021.
7) (S)-3-Hydroxytetradecanoyl-CoA <=> 3-Oxotetradecanoyl-CoA. (S)-3-Hydroxytetradecanoyl-CoA + NAD+ <=> 3-Oxotetradecanoyl-CoA + NADH (R04739, EC 1.1.1.35). Catalysed by 3-hydroxyacyl-CoA dehydrogenase / enoyl-CoA hydratase / 3-hydroxybutyryl-CoA epimerase: Sbal117_2899; 3-hydroxyacyl-CoA dehydrogenase / enoyl-CoA hydratase / 3-hydroxybutyryl-CoA epimerase / enoyl-CoA isomerase: Sbal117_0021.
8) 3-Oxotetradecanoyl-CoA <=> Lauroyl-CoA + Acetyl-CoA. Lauroyl-CoA + Acetyl-CoA <=> CoA + 3-Oxotetradecanoyl-CoA (R03858, EC 2.3.1.16). Catalysed by acetyl-CoA acyltransferase: Sbal117_0020, Sbal117_2900.
9) Lauroyl-CoA => 2-trans-Dodecenoyl-CoA. Lauroyl-CoA + FAD <=> 2-trans-Dodecenoyl-CoA + FADH2 (R03857, EC 1.3.99.-). Catalysed by acyl-CoA dehydrogenase: Sbal117_2367, Sbal117_2432.
10) 2-trans-Dodecenoyl-CoA <=> (S)-3-Hydroxydodecanoyl-CoA. (S)-3-Hydroxydodecanoyl-CoA <=> 2-trans-Dodecenoyl-CoA + H2O (R04170, EC 4.2.1.17). Catalysed by 3-hydroxyacyl-CoA dehydrogenase / enoyl-CoA hydratase / 3-hydroxybutyryl-CoA epimerase: Sbal117_2899; 3-hydroxyacyl-CoA dehydrogenase / enoyl-CoA hydratase / 3-hydroxybutyryl-CoA epimerase / enoyl-CoA isomerase: Sbal117_0021.
11) (S)-3-Hydroxydodecanoyl-CoA <=> 3-Oxododecanoyl-CoA. (S)-3-Hydroxydodecanoyl-CoA + NAD+ <=> 3-Oxododecanoyl-CoA + NADH + H+ (R04741, EC 1.1.1.35). Catalysed by 3-hydroxyacyl-CoA dehydrogenase / enoyl-CoA hydratase / 3-hydroxybutyryl-CoA epimerase: Sbal117_2899; 3-hydroxyacyl-CoA dehydrogenase / enoyl-CoA hydratase / 3-hydroxybutyryl-CoA epimerase / enoyl-CoA isomerase: Sbal117_0021.
12) 3-Oxododecanoyl-CoA <=> Decanoyl-CoA + Acetyl-CoA. Decanoyl-CoA + Acetyl-CoA <=> CoA + 3-Oxododecanoyl-CoA (R04742, EC 2.3.1.16). Catalysed by acetyl-CoA acyltransferase: Sbal117_0020, Sbal117_2900.
13) Decanoyl-CoA => trans-Dec-2-enoyl-CoA. Decanoyl-CoA + FAD <=> trans-Dec-2-enoyl-CoA + FADH2 (R04754, EC 1.3.99.-). Catalysed by acyl-CoA dehydrogenase: Sbal117_2367, Sbal117_2432.
14) trans-Dec-2-enoyl-CoA <=> (S)-Hydroxydecanoyl-CoA. (S)-Hydroxydecanoyl-CoA <=> trans-Dec-2-enoyl-CoA + H2O (R04744, EC 4.2.1.17). Catalysed by 3-hydroxyacyl-CoA dehydrogenase / enoyl-CoA hydratase / 3-hydroxybutyryl-CoA epimerase: Sbal117_2899; 3-hydroxyacyl-CoA dehydrogenase / enoyl-CoA hydratase / 3-hydroxybutyryl-CoA epimerase / enoyl-CoA isomerase: Sbal117_0021.
15) (S)-Hydroxydecanoyl-CoA <=> 3-Oxodecanoyl-CoA. Reaction R04743. No gene is listed for this step.
16) 3-Oxodecanoyl-CoA <=> Octanoyl-CoA + Acetyl-CoA. Octanoyl-CoA + Acetyl-CoA <=> CoA + 3-Oxodecanoyl-CoA (R03778, EC 2.3.1.16). Catalysed by acetyl-CoA acyltransferase: Sbal117_0020, Sbal117_2900.
17) Octanoyl-CoA => trans-Oct-2-enoyl-CoA. Octanoyl-CoA + FAD <=> trans-Oct-2-enoyl-CoA + FADH2 (R03777, EC 1.3.99.-). Catalysed by acyl-CoA dehydrogenase: Sbal117_2367, Sbal117_2432.
18) trans-Oct-2-enoyl-CoA <=> (S)-3-Hydroxyoctanoyl-CoA. (S)-3-Hydroxyoctanoyl-CoA <=> trans-Oct-2-enoyl-CoA + H2O (R04746, EC 4.2.1.17). Catalysed by 3-hydroxyacyl-CoA dehydrogenase / enoyl-CoA hydratase / 3-hydroxybutyryl-CoA epimerase: Sbal117_2899; 3-hydroxyacyl-CoA dehydrogenase / enoyl-CoA hydratase / 3-hydroxybutyryl-CoA epimerase / enoyl-CoA isomerase: Sbal117_0021.
19) (S)-3-Hydroxyoctanoyl-CoA <=> 3-Oxooctanoyl-CoA. (S)-3-Hydroxyoctanoyl-CoA + NAD+ <=> 3-Oxooctanoyl-CoA + NADH + H+ (R04745, EC 1.1.1.35). Catalysed by 3-hydroxyacyl-CoA dehydrogenase / enoyl-CoA hydratase / 3-hydroxybutyryl-CoA epimerase: Sbal117_2899; 3-hydroxyacyl-CoA dehydrogenase / enoyl-CoA hydratase / 3-hydroxybutyryl-CoA epimerase / enoyl-CoA isomerase: Sbal117_0021.
20) 3-Oxooctanoyl-CoA <=> Hexanoyl-CoA + Acetyl-CoA. Hexanoyl-CoA + Acetyl-CoA <=> CoA + 3-Oxooctanoyl-CoA (R04747, EC 2.3.1.16). Catalysed by acetyl-CoA acyltransferase: Sbal117_0020, Sbal117_2900.
21) Hexanoyl-CoA => trans-Hex-2-enoyl-CoA. Hexanoyl-CoA + FAD <=> trans-Hex-2-enoyl-CoA + FADH2 (R04751, EC 1.3.99.-). Catalysed by acyl-CoA dehydrogenase: Sbal117_2367, Sbal117_2432.
22) trans-Hex-2-enoyl-CoA <=> (S)-Hydroxyhexanoyl-CoA. (S)-Hydroxyhexanoyl-CoA <=> trans-Hex-2-enoyl-CoA + H2O (R04749, EC 4.2.1.17). Catalysed by 3-hydroxyacyl-CoA dehydrogenase / enoyl-CoA hydratase / 3-hydroxybutyryl-CoA epimerase: Sbal117_2899; 3-hydroxyacyl-CoA dehydrogenase / enoyl-CoA hydratase / 3-hydroxybutyryl-CoA epimerase / enoyl-CoA isomerase: Sbal117_0021.
23) (S)-Hydroxyhexanoyl-CoA <=> 3-Oxohexanoyl-CoA. (S)-Hydroxyhexanoyl-CoA + NAD+ <=> 3-Oxohexanoyl-CoA + NADH + H+ (R04748, EC 1.1.1.35). Catalysed by 3-hydroxyacyl-CoA dehydrogenase / enoyl-CoA hydratase / 3-hydroxybutyryl-CoA epimerase: Sbal117_2899; 3-hydroxyacyl-CoA dehydrogenase / enoyl-CoA hydratase / 3-hydroxybutyryl-CoA epimerase / enoyl-CoA isomerase: Sbal117_0021.
24) 3-Oxohexanoyl-CoA <=> Butanoyl-CoA + Acetyl-CoA. Acetyl-CoA + Butanoyl-CoA <=> CoA + 3-Oxohexanoyl-CoA (R01177, EC 2.3.1.16, 2.3.1.9). Catalysed by acetyl-CoA C-acetyltransferase: Sbal117_1605; acetyl-CoA acyltransferase: Sbal117_0020, Sbal117_2900.
25) Butanoyl-CoA => Crotonoyl-CoA. Butanoyl-CoA + FAD <=> FADH2 + Crotonoyl-CoA (R01175, EC 1.3.99.-). Catalysed by acyl-CoA dehydrogenase: Sbal117_2367, Sbal117_2432.
26) Crotonoyl-CoA <=> (S)-3-Hydroxybutanoyl-CoA. (S)-3-Hydroxybutanoyl-CoA <=> Crotonoyl-CoA + H2O (R03026, EC 4.2.1.17). Catalysed by 3-hydroxyacyl-CoA dehydrogenase / enoyl-CoA hydratase / 3-hydroxybutyryl-CoA epimerase: Sbal117_2899; 3-hydroxyacyl-CoA dehydrogenase / enoyl-CoA hydratase / 3-hydroxybutyryl-CoA epimerase / enoyl-CoA isomerase: Sbal117_0021.
27) (S)-3-Hydroxybutanoyl-CoA <=> Acetoacetyl-CoA. (S)-3-Hydroxybutanoyl-CoA + NAD+ <=> Acetoacetyl-CoA + NADH + H+ (R01975, EC 1.1.1.35). Catalysed by 3-hydroxyacyl-CoA dehydrogenase / enoyl-CoA hydratase / 3-hydroxybutyryl-CoA epimerase: Sbal117_2899; 3-hydroxyacyl-CoA dehydrogenase / enoyl-CoA hydratase / 3-hydroxybutyryl-CoA epimerase / enoyl-CoA isomerase: Sbal117_0021.
28) Acetoacetyl-CoA <=> Acetyl-CoA. 2 Acetyl-CoA <=> CoA + Acetoacetyl-CoA (R00238, EC 2.3.1.16, 2.3.1.9). Catalysed by acetyl-CoA C-acetyltransferase: Sbal117_1605; acetyl-CoA acyltransferase: Sbal117_0020, Sbal117_2900.

[Further reactions]
- Hexadecanoic acid <=> Palmitoyl-CoA. ATP + Hexadecanoic acid + CoA <=> AMP + Palmitoyl-CoA + Diphosphate (R01280, EC 6.2.1.3). Catalysed by long-chain-fatty-acid---CoA ligase: Sbal117_0454, Sbal117_1055, Sbal117_1982, Sbal117_4443.
- (S)-3-Hydroxybutanoyl-CoA <=> (R)-3-Hydroxybutanoyl-CoA (R03276, EC 5.1.2.3). Catalysed by 3-hydroxyacyl-CoA dehydrogenase / enoyl-CoA hydratase / 3-hydroxybutyryl-CoA epimerase: Sbal117_2899; 3-hydroxyacyl-CoA dehydrogenase / enoyl-CoA hydratase / 3-hydroxybutyryl-CoA epimerase / enoyl-CoA isomerase: Sbal117_0021.
- cis,cis-3,6-Dodecadienoyl-CoA <=> trans,cis-Lauro-2,6-dienoyl-CoA (R04756, EC 5.3.3.8). Catalysed by 3-hydroxyacyl-CoA dehydrogenase / enoyl-CoA hydratase / 3-hydroxybutyryl-CoA epimerase / enoyl-CoA isomerase: Sbal117_0021.
- Primary alcohol <=> Aldehyde. Primary alcohol + NAD+ <=> Aldehyde + NADH + H+ (R00623, EC 1.1.1.1). Catalysed by S-(hydroxymethyl)glutathione dehydrogenase / alcohol dehydrogenase: Sbal117_2554; acetaldehyde dehydrogenase / alcohol dehydrogenase: Sbal117_2041; alcohol dehydrogenase: Sbal117_1425.

[Compounds on the reference map, across all species]
CoA; Acetyl-CoA; Aldehyde; Butanoyl-CoA; Palmitoyl-CoA; Fatty acid; Primary alcohol; Acyl-carrier protein; Hexadecanoic acid; Acetoacetyl-CoA; Reduced rubredoxin; Oxidized rubredoxin; Glutarate; Hexadecanal; Glutaryl-CoA; Long-chain fatty acid; 1-Hexadecanol; Crotonoyl-CoA; (S)-3-Hydroxybutanoyl-CoA; Alkane; Lauroyl-CoA; Octanoyl-CoA; Tetradecanoyl-CoA; L-Palmitoylcarnitine; 2-trans-Dodecenoyl-CoA; omega-Hydroxy fatty acid; (R)-3-Hydroxybutanoyl-CoA; alpha-Hydroxy fatty acid; (S)-3-Hydroxyhexadecanoyl-CoA; 3-Oxopalmitoyl-CoA; (S)-3-Hydroxytetradecanoyl-CoA; 3-Oxotetradecanoyl-CoA; (S)-3-Hydroxydodecanoyl-CoA; 3-Oxododecanoyl-CoA; (S)-Hydroxydecanoyl-CoA; 3-Oxodecanoyl-CoA; (S)-3-Hydroxyoctanoyl-CoA; 3-Oxooctanoyl-CoA; (S)-Hydroxyhexanoyl-CoA; 3-Oxohexanoyl-CoA; Hexanoyl-CoA; trans-Hex-2-enoyl-CoA; trans-Hexadec-2-enoyl-CoA; trans-Tetradec-2-enoyl-CoA; Decanoyl-CoA; trans-Dec-2-enoyl-CoA; trans-Oct-2-enoyl-CoA; trans,cis-Lauro-2,6-dienoyl-CoA; cis,cis-3,6-Dodecadienoyl-CoA; Long-chain acyl-[acyl-carrier protein]

This pathway is Fatty acid degradation - Shewanella baltica OS117.
KEGG pathway sbs00071
Class: Metabolism > Lipid metabolism

[Modules complete in this genome]
- beta-Oxidation, acyl-CoA synthesis (M00086)
- beta-Oxidation (M00087)

[Related pathways]
- Citrate cycle (TCA cycle); Fatty acid biosynthesis; Glycerolipid metabolism; Glyoxylate and dicarboxylate metabolism; Butanoate metabolism
